PlantCoreMetabolism v2.0.0 (cropsinsilico/tissue-specific-FBA-models): β-alaninebiosynthesisII
Organism: an organism or community that the file does not name
4 reactions.

1. PROPCOASYN-RXN:NIL, EC 1.3.99.3
   PROPIONYL-COA + NAD → ACRYLYL-COA + NADH + H+  (peroxisome)

2. RXN-6383:NIL, EC 4.2.1.17
   3-HYDROXY-PROPIONYL-COA ⇌ H2O + ACRYLYL-COA + 4 H+  (peroxisome)

3. RXN-6384:NIL, EC 3.1.2.4
   H2O + 3-HYDROXY-PROPIONYL-COA → 5 H+ + CO-A + 3-HYDROXY-PROPIONATE  (peroxisome)

4. 3-HYDROXYPROPIONATE-DEHYDROGENASE-RXN:NIL, EC 1.1.1.59
   NAD + 3-HYDROXY-PROPIONATE → H+ + NADH + MALONATE-S-ALD  (mitochondrion)